P2_C4 (Mvgnu/glyclact): Transport, Outer Membrane Porin (part 2 of 2)
Organism: an organism or community that the file does not name
271 reactions and 18 genes.
The model file names no subsystems; reactions are grouped by the subsystem or pathway that their identifiers have in BiGG, VMH, KEGG or MetaCyc, so a group may be only a fragment of its pathway.

- Glycine betaine [extracellular space] <-> Glycine betaine [periplasm]. Glycine betaine transport via diffusion (extracellular to periplasm), encoded by FAMNLECB_00610 or FAMNLECB_00782 or FAMNLECB_01524 or FAMNLECB_02694 or FAMNLECB_02944.
- Glycerol 2-phosphate [extracellular space] <-> Glycerol 2-phosphate [periplasm]. Glycerol-2-phosphate transport via diffusion (extracellular to periplasm), encoded by FAMNLECB_00111 or FAMNLECB_00610 or FAMNLECB_00782 or FAMNLECB_01524 or FAMNLECB_02694 or FAMNLECB_02944.
- Glycerol 3-phosphate [extracellular space] <-> Glycerol 3-phosphate [periplasm]. Glycerol-3-phosphate transport via diffusion (extracellular to periplasm), encoded by FAMNLECB_00111 or FAMNLECB_00610 or FAMNLECB_00782 or FAMNLECB_01524 or FAMNLECB_02694 or FAMNLECB_02944.
- (R)-Glycerate [extracellular space] <-> (R)-Glycerate [periplasm]. D-glycerate transport via diffusion (extracellular to periplasm), encoded by FAMNLECB_00111 or FAMNLECB_00610 or FAMNLECB_00782 or FAMNLECB_01524 or FAMNLECB_02694 or FAMNLECB_02944.
- Glycolate [extracellular space] <-> Glycolate [periplasm]. Glycolate transport via diffusion (extracellular to periplasm), encoded by FAMNLECB_00111 or FAMNLECB_00610 or FAMNLECB_00782 or FAMNLECB_01524 or FAMNLECB_02694 or FAMNLECB_02944.
- Glycerol [extracellular space] <-> Glycerol [periplasm]. Glycerol transport via diffusion (extracellular to periplasm), encoded by FAMNLECB_00111 or FAMNLECB_00610 or FAMNLECB_00782 or FAMNLECB_01524 or FAMNLECB_02694 or FAMNLECB_02944 or FAMNLECB_03004 or FAMNLECB_03341 or FAMNLECB_04204.
- Glycine [extracellular space] <-> Glycine [periplasm]. Glycine transport via diffusion (extracellular to periplasm), encoded by FAMNLECB_00111 or FAMNLECB_00610 or FAMNLECB_00782 or FAMNLECB_01524 or FAMNLECB_02694 or FAMNLECB_02944.
- GMP [extracellular space] <-> GMP [periplasm]. GMP transport via diffusion (extracellular to periplasm), encoded by FAMNLECB_00111 or FAMNLECB_00610 or FAMNLECB_00782 or FAMNLECB_01524 or FAMNLECB_02694 or FAMNLECB_02944.
- Guanosine [extracellular space] <-> Guanosine [periplasm]. Guanosine transport via diffusion (extracellular to periplasm), encoded by FAMNLECB_00111 or FAMNLECB_00610 or FAMNLECB_00782 or FAMNLECB_01524 or FAMNLECB_02694 or FAMNLECB_02944.
- Reduced glutathione [extracellular space] <-> Reduced glutathione [periplasm]. Glutathione transport via diffusion (extracellular to periplasm), encoded by FAMNLECB_00111 or FAMNLECB_00610 or FAMNLECB_00782 or FAMNLECB_01524 or FAMNLECB_02694 or FAMNLECB_02944.
- GTP [extracellular space] <-> GTP [periplasm]. GTP transport via diffusion (extracellular to periplasm), encoded by FAMNLECB_00111 or FAMNLECB_00610 or FAMNLECB_00782 or FAMNLECB_01524 or FAMNLECB_02694 or FAMNLECB_02944.
- Hydrogen peroxide [extracellular space] <-> Hydrogen peroxide [periplasm]. Hydrogen peroxide transport via diffusion (external), encoded by FAMNLECB_00111 or FAMNLECB_00610 or FAMNLECB_00782 or FAMNLECB_01524 or FAMNLECB_02694 or FAMNLECB_02944 (can also be spontaneous).
- H2O [extracellular space] <-> H2O [periplasm]. H2O transport via diffusion (extracellular to periplasm), encoded by FAMNLECB_00090 or FAMNLECB_00111 or FAMNLECB_00333 or FAMNLECB_00610 or FAMNLECB_00782 or FAMNLECB_01524 or FAMNLECB_02694 or FAMNLECB_02944 or FAMNLECB_03341 or FAMNLECB_03854 or FAMNLECB_04204 or FAMNLECB_04344 (can also be spontaneous).
- Hydrogen sulfide [extracellular space] <-> Hydrogen sulfide [periplasm]. H2s transport via diffusion (extracellular to periplasm), encoded by FAMNLECB_00111 or FAMNLECB_00610 or FAMNLECB_00782 or FAMNLECB_01524 or FAMNLECB_02694 or FAMNLECB_02944.
- Hydrogen [extracellular space] <-> Hydrogen [periplasm]. Hydrogen transport via diffusion (extracellular to periplasm), encoded by FAMNLECB_00111 or FAMNLECB_00610 or FAMNLECB_00782 or FAMNLECB_01524 or FAMNLECB_02694 or FAMNLECB_02944 or FAMNLECB_03341 or FAMNLECB_04204.
- Mercury charged 2 [extracellular space] <-> Mercury charged 2 [periplasm]. Mercury (Hg+2) transport via diffusion (extracellular to periplasm), encoded by FAMNLECB_00111 or FAMNLECB_00610 or FAMNLECB_00782 or FAMNLECB_01524 or FAMNLECB_02694 or FAMNLECB_02944.
- L-Histidine [extracellular space] <-> L-Histidine [periplasm]. L-histidine transport via diffusion (extracellular to periplasm), encoded by FAMNLECB_00111 or FAMNLECB_00610 or FAMNLECB_00782 or FAMNLECB_01524 or FAMNLECB_02694 or FAMNLECB_02944.
- L-Homoserine [extracellular space] <-> L-Homoserine [periplasm]. L-homoserine transport via diffusion (extracellular to periplasm), encoded by FAMNLECB_00111 or FAMNLECB_00610 or FAMNLECB_00782 or FAMNLECB_01524 or FAMNLECB_02694 or FAMNLECB_02944.
- Hexanoate (n-C6:0) [extracellular space] <-> Hexanoate (n-C6:0) [periplasm]. Hexanoate transport via diffusion (extracellular to periplasm), encoded by FAMNLECB_00111 or FAMNLECB_00610 or FAMNLECB_00782 or FAMNLECB_01524 or FAMNLECB_02694 or FAMNLECB_02944.
- Hypoxanthine [extracellular space] <-> Hypoxanthine [periplasm]. Hypoxanthine transport via diffusion (extracellular to periplasm), encoded by FAMNLECB_00111 or FAMNLECB_00610 or FAMNLECB_00782 or FAMNLECB_01524 or FAMNLECB_02694 or FAMNLECB_02944 or FAMNLECB_03341 or FAMNLECB_04204.
- H+ [extracellular space] <-> H+ [periplasm]. Proton transport via diffusion (extracellular to periplasm), encoded by FAMNLECB_00111 or FAMNLECB_00610 or FAMNLECB_00782 or FAMNLECB_01524 or FAMNLECB_02694 or FAMNLECB_02944 or FAMNLECB_03341 or FAMNLECB_04204.
- Isocitrate [extracellular space] <-> Isocitrate [periplasm]. Citrate transport via diffusion extracellular to periplasm, encoded by FAMNLECB_00111 or FAMNLECB_00782 or FAMNLECB_01524 or FAMNLECB_02944.
- L-Idonate [extracellular space] <-> L-Idonate [periplasm]. L-idonate transport via diffusion (extracellular to periplasm), encoded by FAMNLECB_00111 or FAMNLECB_00610 or FAMNLECB_00782 or FAMNLECB_01524 or FAMNLECB_02694 or FAMNLECB_02944.
- L-Isoleucine [extracellular space] <-> L-Isoleucine [periplasm]. L-isoleucine transport via diffusion (extracellular to periplasm), encoded by FAMNLECB_00111 or FAMNLECB_00610 or FAMNLECB_00782 or FAMNLECB_01524 or FAMNLECB_02694 or FAMNLECB_02944 or FAMNLECB_03341 or FAMNLECB_04204.
- IMP [extracellular space] <-> IMP [periplasm]. IMP transport via diffusion (extracellular to periplasm), encoded by FAMNLECB_00111 or FAMNLECB_00610 or FAMNLECB_00782 or FAMNLECB_01524 or FAMNLECB_02694 or FAMNLECB_02944.
- Indole [extracellular space] <-> Indole [periplasm]. Indole transport via diffusion (extracellular to periplasm), encoded by FAMNLECB_00111 or FAMNLECB_00610 or FAMNLECB_00782 or FAMNLECB_01524 or FAMNLECB_02694 or FAMNLECB_02944.
- Myo-Inositol [extracellular space] <-> Myo-Inositol [periplasm]. Inositol transport via diffusion (extracellular to periplasm), encoded by FAMNLECB_00111 or FAMNLECB_00610 or FAMNLECB_00782 or FAMNLECB_01524 or FAMNLECB_02694 or FAMNLECB_02944.
- Isethionic acid [extracellular space] <-> Isethionic acid [periplasm]. Isethionate transport via diffusion (extracellular to periplasm), encoded by FAMNLECB_00111 or FAMNLECB_00610 or FAMNLECB_00782 or FAMNLECB_01524 or FAMNLECB_02694 or FAMNLECB_02944 or FAMNLECB_03341 or FAMNLECB_04204.
- Potassium [extracellular space] <-> Potassium [periplasm]. Potassium transport via diffusion (extracellular to periplasm), encoded by FAMNLECB_00111 or FAMNLECB_00610 or FAMNLECB_00782 or FAMNLECB_01524 or FAMNLECB_02694 or FAMNLECB_02944 or FAMNLECB_03341 or FAMNLECB_04204.
- L-alanine-D-glutamate [extracellular space] <-> L-alanine-D-glutamate [periplasm]. L-alanyl-D-glutamate transport via diffusion (extracellular to periplasm), encoded by FAMNLECB_00782 or FAMNLECB_01524 or FAMNLECB_02944.
- L-alanine-L-glutamate [extracellular space] <-> L-alanine-L-glutamate [periplasm]. L-alanyl-L-glutamate transport via diffusion (extracellular to periplasm), encoded by FAMNLECB_00782 or FAMNLECB_01524 or FAMNLECB_02944.
- Lactose [extracellular space] <-> Lactose [periplasm]. Lactose transport via diffusion (extracellular to periplasm), encoded by FAMNLECB_00111 or FAMNLECB_00610 or FAMNLECB_00782 or FAMNLECB_01524 or FAMNLECB_02694 or FAMNLECB_02944.
- L-Leucine [extracellular space] <-> L-Leucine [periplasm]. L-leucine transport via diffusion (extracellular to periplasm), encoded by FAMNLECB_00111 or FAMNLECB_00610 or FAMNLECB_00782 or FAMNLECB_01524 or FAMNLECB_02694 or FAMNLECB_02944 or FAMNLECB_03341 or FAMNLECB_04204.
- Lipoate [extracellular space] <-> Lipoate [periplasm]. Lipoate transport via diffusion (extracellular to periplasm), encoded by FAMNLECB_00782 or FAMNLECB_01524 or FAMNLECB_02944.
- L-Lysine [extracellular space] <-> L-Lysine [periplasm]. L-lysine transport via diffusion (extracellular to periplasm), encoded by FAMNLECB_00111 or FAMNLECB_00610 or FAMNLECB_00782 or FAMNLECB_01524 or FAMNLECB_02183 or FAMNLECB_02694 or FAMNLECB_02944 or FAMNLECB_03341 or FAMNLECB_04204.
- L-Lyxose [extracellular space] <-> L-Lyxose [periplasm]. L-Lyxose transport via diffusion (extracellular to periplasm), encoded by FAMNLECB_00111 or FAMNLECB_00610 or FAMNLECB_00782 or FAMNLECB_01524 or FAMNLECB_02694 or FAMNLECB_02944.
- L-Lactate [extracellular space] <-> L-Lactate [periplasm]. L-lactate transport via diffusion (extracellular to periplasm), encoded by FAMNLECB_00111 or FAMNLECB_00610 or FAMNLECB_00782 or FAMNLECB_01524 or FAMNLECB_02694 or FAMNLECB_02944.
- D-Malate [extracellular space] <-> D-Malate [periplasm]. D-Malate transport via diffusion (extracellular to periplasm), encoded by FAMNLECB_00111 or FAMNLECB_00610 or FAMNLECB_00782 or FAMNLECB_01524 or FAMNLECB_02694 or FAMNLECB_02944.
- L-Malate [extracellular space] <-> L-Malate [periplasm]. Malate transport via diffusion (extracellular to periplasm), encoded by FAMNLECB_00111 or FAMNLECB_00610 or FAMNLECB_00782 or FAMNLECB_01524 or FAMNLECB_02694 or FAMNLECB_02944.
- D-Mannose 6-phosphate [extracellular space] <-> D-Mannose 6-phosphate [periplasm]. Mannose 6-phosphate transport via diffusion (extracellular to periplasm), encoded by FAMNLECB_00111 or FAMNLECB_00610 or FAMNLECB_00782 or FAMNLECB_01524 or FAMNLECB_02694 or FAMNLECB_02944.
- 2(alpha-D-Mannosyl)-D-glycerate [extracellular space] <-> 2(alpha-D-Mannosyl)-D-glycerate [periplasm]. 2-O-alpha-mannosyl-D-glycerate transport via diffusion (extracellular to periplasm), encoded by FAMNLECB_00111 or FAMNLECB_00610 or FAMNLECB_00782 or FAMNLECB_01524 or FAMNLECB_02694 or FAMNLECB_02944.
- D-Mannose [extracellular space] <-> D-Mannose [periplasm]. D-mannose transport via diffusion (extracellular to periplasm), encoded by FAMNLECB_00111 or FAMNLECB_00610 or FAMNLECB_00782 or FAMNLECB_01524 or FAMNLECB_02694 or FAMNLECB_02944.
- Melibiose [extracellular space] <-> Melibiose [periplasm]. Melibiose transport via diffusion (extracellular to periplasm), encoded by FAMNLECB_00111 or FAMNLECB_00610 or FAMNLECB_00782 or FAMNLECB_01524 or FAMNLECB_02694 or FAMNLECB_02944.
- Methanol [extracellular space] <-> Methanol [periplasm]. Methanol transport via diffusion (extracellular to periplasm), encoded by FAMNLECB_00782 or FAMNLECB_01524 or FAMNLECB_02944 or FAMNLECB_03341 or FAMNLECB_04204 (can also be spontaneous).
- D-Methionine [extracellular space] <-> D-Methionine [periplasm]. D-methionine transport via diffusion (extracellular to periplasm), encoded by FAMNLECB_00111 or FAMNLECB_00610 or FAMNLECB_00782 or FAMNLECB_01524 or FAMNLECB_02694 or FAMNLECB_02944.
- L-Methionine Sulfoxide [extracellular space] <-> L-Methionine Sulfoxide [periplasm]. L-methionine S-oxide diffusion (extracellular), encoded by FAMNLECB_00111 or FAMNLECB_00610 or FAMNLECB_00782 or FAMNLECB_01524 or FAMNLECB_02694 or FAMNLECB_02944.
- L-Methionine [extracellular space] <-> L-Methionine [periplasm]. L-methionine transport via diffusion (extracellular to periplasm), encoded by FAMNLECB_00111 or FAMNLECB_00610 or FAMNLECB_00782 or FAMNLECB_01524 or FAMNLECB_02694 or FAMNLECB_02944.
- Magnesium [extracellular space] <-> Magnesium [periplasm]. Magnesium (Mg+2) transport via diffusion (extracellular to periplasm), encoded by FAMNLECB_00111 or FAMNLECB_00610 or FAMNLECB_00782 or FAMNLECB_01524 or FAMNLECB_02694 or FAMNLECB_02944 or FAMNLECB_03341 or FAMNLECB_04204.
- S-Methyl-L-methionine [extracellular space] <-> S-Methyl-L-methionine [periplasm]. S-methyl-L-methionine transport via diffusion (extracellular to periplasm), encoded by FAMNLECB_00111 or FAMNLECB_00610 or FAMNLECB_00782 or FAMNLECB_01524 or FAMNLECB_02694 or FAMNLECB_02944.
- D-Mannitol [extracellular space] <-> D-Mannitol [periplasm]. Mannitol transport via diffusion (extracellular to periplasm), encoded by FAMNLECB_00111 or FAMNLECB_00610 or FAMNLECB_00782 or FAMNLECB_01524 or FAMNLECB_02694 or FAMNLECB_02944.
- Manganese [extracellular space] <-> Manganese [periplasm]. Manganese (Mn+2) transport via diffusion (extracellular to periplasm), encoded by FAMNLECB_00111 or FAMNLECB_00610 or FAMNLECB_00782 or FAMNLECB_01524 or FAMNLECB_02694 or FAMNLECB_02944 or FAMNLECB_03341 or FAMNLECB_04204.
- Molybdate [extracellular space] <-> Molybdate [periplasm]. Molybdate transport via diffusion (extracellular to periplasm), encoded by FAMNLECB_00111 or FAMNLECB_00610 or FAMNLECB_00782 or FAMNLECB_01524 or FAMNLECB_02694 or FAMNLECB_02944 or FAMNLECB_03341 or FAMNLECB_04204.
- Methanesulfonate [extracellular space] <-> Methanesulfonate [periplasm]. Methanesulfonate transport via diffusion (extracellular to periplasm), encoded by FAMNLECB_00111 or FAMNLECB_00610 or FAMNLECB_00782 or FAMNLECB_01524 or FAMNLECB_02694 or FAMNLECB_02944 or FAMNLECB_03341 or FAMNLECB_04204.
- Nitrous oxide [extracellular space] <-> Nitrous oxide [periplasm]. Nitrious oxide transport via diffusion (extracellular to periplasm), encoded by FAMNLECB_00111 or FAMNLECB_00610 or FAMNLECB_00782 or FAMNLECB_01524 or FAMNLECB_02694 or FAMNLECB_02944.
- Nicotinate [extracellular space] <-> Nicotinate [periplasm]. Nicotinic acid transport via diffusion (extracellular to periplasm), encoded by FAMNLECB_00111 or FAMNLECB_00610 or FAMNLECB_00782 or FAMNLECB_01524 or FAMNLECB_02694 or FAMNLECB_02944.
- Sodium [extracellular space] <-> Sodium [periplasm]. Sodium transport via diffusion (extracellular to periplasm), encoded by FAMNLECB_00111 or FAMNLECB_00610 or FAMNLECB_00782 or FAMNLECB_01524 or FAMNLECB_02694 or FAMNLECB_02944 or FAMNLECB_03341 or FAMNLECB_04204.
- Ammonium [extracellular space] <-> Ammonium [periplasm]. Ammonia transport via diffusion (extracellular to periplasm), encoded by FAMNLECB_00111 or FAMNLECB_00610 or FAMNLECB_00782 or FAMNLECB_01524 or FAMNLECB_02694 or FAMNLECB_02944 or FAMNLECB_03341 or FAMNLECB_04204 (can also be spontaneous).
- Nickel [extracellular space] <-> Nickel [periplasm]. Nickel transport via diffusion (extracellular to periplasm), encoded by FAMNLECB_00111 or FAMNLECB_00610 or FAMNLECB_00782 or FAMNLECB_01524 or FAMNLECB_02694 or FAMNLECB_02944 or FAMNLECB_03341 or FAMNLECB_04204.
- NMN [extracellular space] <-> NMN [periplasm]. NMN transport via diffusion (extracellular to periplasm), encoded by FAMNLECB_00111 or FAMNLECB_00610 or FAMNLECB_00782 or FAMNLECB_01524 or FAMNLECB_02694 or FAMNLECB_02944.
- Nitrite [extracellular space] <-> Nitrite [periplasm]. Nitrite transport via diffusion (extracellular to periplasm), encoded by FAMNLECB_00111 or FAMNLECB_00610 or FAMNLECB_00782 or FAMNLECB_01524 or FAMNLECB_02694 or FAMNLECB_02944 or FAMNLECB_03341 or FAMNLECB_04204.
- Nitrate [extracellular space] <-> Nitrate [periplasm]. Nitrate transport via diffusion (extracellular to periplasm), encoded by FAMNLECB_00111 or FAMNLECB_00610 or FAMNLECB_00782 or FAMNLECB_01524 or FAMNLECB_02694 or FAMNLECB_02944 or FAMNLECB_03341 or FAMNLECB_04204.
- Nitric oxide [extracellular space] <-> Nitric oxide [periplasm]. Nitric oxide transport via diffusion (extracellular to periplasm), encoded by FAMNLECB_00111 or FAMNLECB_00610 or FAMNLECB_00782 or FAMNLECB_01524 or FAMNLECB_02694 or FAMNLECB_02944.
- Superoxide anion [extracellular space] <-> Superoxide anion [periplasm]. Superoxide anion transport via diffusion (extracellular to periplasm), encoded by FAMNLECB_00111 or FAMNLECB_00610 or FAMNLECB_00782 or FAMNLECB_01524 or FAMNLECB_02694 or FAMNLECB_02944.
- O2 [extracellular space] <-> O2 [periplasm]. Oxygen transport via diffusion (extracellular to periplasm), encoded by FAMNLECB_00111 or FAMNLECB_00610 or FAMNLECB_00782 or FAMNLECB_01524 or FAMNLECB_02694 or FAMNLECB_02944 (can also be spontaneous).
- Oxaloacetate [extracellular space] <-> Oxaloacetate [periplasm]. Oxaloacetate transport via diffusion extracellular to periplasm (EC 5.3.2.2), encoded by FAMNLECB_00111 or FAMNLECB_00782 or FAMNLECB_01524 or FAMNLECB_02944.
- Octanoate (n-C8:0) [extracellular space] <-> Octanoate (n-C8:0) [periplasm]. Octanoate transport via diffusion (extracellular to periplasm), encoded by FAMNLECB_00111 or FAMNLECB_00610 or FAMNLECB_00782 or FAMNLECB_01524 or FAMNLECB_02694 or FAMNLECB_02944.
- Ornithine [extracellular space] <-> Ornithine [periplasm]. Ornithine transport via diffusion (extracellular to periplasm), encoded by FAMNLECB_00111 or FAMNLECB_00610 or FAMNLECB_00782 or FAMNLECB_01524 or FAMNLECB_02694 or FAMNLECB_02944.
- Orotate [extracellular space] <-> Orotate [periplasm]. Orotate transport via diffusion (extracellular to periplasm), encoded by FAMNLECB_00111 or FAMNLECB_00610 or FAMNLECB_00782 or FAMNLECB_01524 or FAMNLECB_02694 or FAMNLECB_02944.
- Phenylacetaldehyde [extracellular space] <-> Phenylacetaldehyde [periplasm]. Phenethylacetaldehyde transport via diffusion (extracellular to periplasm), encoded by FAMNLECB_00111 or FAMNLECB_00610 or FAMNLECB_00782 or FAMNLECB_01524 or FAMNLECB_02694 or FAMNLECB_02944.
- Phenethylamine [extracellular space] <-> Phenethylamine [periplasm]. Phenethylamine transport via diffusion (extracellular to periplasm), encoded by FAMNLECB_00111 or FAMNLECB_00610 or FAMNLECB_00782 or FAMNLECB_01524 or FAMNLECB_02694 or FAMNLECB_02944.
- Phosphoenolpyruvate [extracellular space] <-> Phosphoenolpyruvate [periplasm]. Phosphoenolpyruvate transport via diffusion extracellular to periplasm, encoded by FAMNLECB_00111 or FAMNLECB_00782 or FAMNLECB_01524 or FAMNLECB_02944.
- L-Phenylalanine [extracellular space] <-> L-Phenylalanine [periplasm]. L-phenylalanine transport via diffusion (extracellular to periplasm), encoded by FAMNLECB_00111 or FAMNLECB_00610 or FAMNLECB_00782 or FAMNLECB_01524 or FAMNLECB_02694 or FAMNLECB_02944.
- Phosphate [extracellular space] <-> Phosphate [periplasm]. Phosphate transport via diffusion (extracellular to periplasm), encoded by FAMNLECB_00111 or FAMNLECB_00610 or FAMNLECB_00782 or FAMNLECB_01524 or FAMNLECB_02694 or FAMNLECB_02944 or FAMNLECB_03341 or FAMNLECB_04204.
- (R)-Pantothenate [extracellular space] <-> (R)-Pantothenate [periplasm]. Pantothenate transport via diffusion (extracellular to periplasm), encoded by FAMNLECB_00111 or FAMNLECB_00610 or FAMNLECB_00782 or FAMNLECB_01524 or FAMNLECB_02694 or FAMNLECB_02944.
- Propanal [extracellular space] <-> Propanal [periplasm]. Propanal transport via diffusion (extracellular to periplasm), encoded by FAMNLECB_00111 or FAMNLECB_00610 or FAMNLECB_00782 or FAMNLECB_01524 or FAMNLECB_02694 or FAMNLECB_02944.
- Propionate (n-C3:0) [extracellular space] <-> Propionate (n-C3:0) [periplasm]. Propionate transport via diffusion, encoded by FAMNLECB_00111 or FAMNLECB_00610 or FAMNLECB_00782 or FAMNLECB_01524 or FAMNLECB_02694 or FAMNLECB_02944 or FAMNLECB_03341 or FAMNLECB_04204.
- Phosphonate [extracellular space] <-> Phosphonate [periplasm]. Phosphonate transport via diffusion (extracellular to periplasm), encoded by FAMNLECB_00111 or FAMNLECB_00610 or FAMNLECB_00782 or FAMNLECB_01524 or FAMNLECB_02694 or FAMNLECB_02944.
- L-Prolinylglycine [extracellular space] <-> L-Prolinylglycine [periplasm]. L-Prolinylglycine transport via diffusion (extracellular to periplasm), encoded by FAMNLECB_00111 or FAMNLECB_00610 or FAMNLECB_00782 or FAMNLECB_01524 or FAMNLECB_02694 or FAMNLECB_02944.
- L-Proline [extracellular space] <-> L-Proline [periplasm]. L-proline transport via diffusion (extracellular to periplasm), encoded by FAMNLECB_00111 or FAMNLECB_00610 or FAMNLECB_00782 or FAMNLECB_01524 or FAMNLECB_02694 or FAMNLECB_02944.
- O-Phospho-L-serine [extracellular space] <-> O-Phospho-L-serine [periplasm]. Phospho-L-serine transport via diffusion (extracellular to periplasm), encoded by FAMNLECB_00111 or FAMNLECB_00610 or FAMNLECB_00782 or FAMNLECB_01524 or FAMNLECB_02694 or FAMNLECB_02944.
- Putrescine [extracellular space] <-> Putrescine [periplasm]. Putrescine transport via diffusion (extracellular to periplasm), encoded by FAMNLECB_00111 or FAMNLECB_00610 or FAMNLECB_00782 or FAMNLECB_01524 or FAMNLECB_02694 or FAMNLECB_02944.
- Pyridoxamine [extracellular space] <-> Pyridoxamine [periplasm]. Pyridoxamine transport via diffusion (extracellular), encoded by FAMNLECB_00782 or FAMNLECB_01524 or FAMNLECB_02944.
- Pyridoxine [extracellular space] <-> Pyridoxine [periplasm]. Pyridoxine transport via diffusion (extracellular), encoded by FAMNLECB_00782 or FAMNLECB_01524 or FAMNLECB_02944.
- Pyridoxal [extracellular space] <-> Pyridoxal [periplasm]. Pyridoxal transport via diffusion (extracellular), encoded by FAMNLECB_00782 or FAMNLECB_01524 or FAMNLECB_02944.
- Pyruvate [extracellular space] <-> Pyruvate [periplasm]. Pyruvate transport via diffusion (extracellular to periplasm), encoded by FAMNLECB_00111 or FAMNLECB_00610 or FAMNLECB_00782 or FAMNLECB_01524 or FAMNLECB_02694 or FAMNLECB_02944 or FAMNLECB_03341 or FAMNLECB_04204.
- Quinate [extracellular space] <-> Quinate [periplasm]. Quinate transport via diffusion (extracellular to periplasm), encoded by FAMNLECB_00782 or FAMNLECB_01524 or FAMNLECB_02944.
- Alpha-D-Ribose 5-phosphate [extracellular space] <-> Alpha-D-Ribose 5-phosphate [periplasm]. Ribose 5-phosphate transport via diffusion (extracellular to periplasm), encoded by FAMNLECB_00111 or FAMNLECB_00610 or FAMNLECB_00782 or FAMNLECB_01524 or FAMNLECB_02694 or FAMNLECB_02944.
- Raffinose [extracellular space] <-> Raffinose [periplasm]. Raffinose transport transport via diffusion extracellular to periplasm, encoded by FAMNLECB_00782 or FAMNLECB_01524 or FAMNLECB_02944.
- D-Ribose [extracellular space] <-> D-Ribose [periplasm]. Ribose transport via diffusion (extracellular to periplasm), encoded by FAMNLECB_00111 or FAMNLECB_00610 or FAMNLECB_00782 or FAMNLECB_01524 or FAMNLECB_02694 or FAMNLECB_02944.
- L-Rhamnose [extracellular space] <-> L-Rhamnose [periplasm]. L-rhamnose transport via diffusion (extracellular to periplasm), encoded by FAMNLECB_00111 or FAMNLECB_00610 or FAMNLECB_00782 or FAMNLECB_01524 or FAMNLECB_02694 or FAMNLECB_02944.
- D-Sorbitol [extracellular space] <-> D-Sorbitol [periplasm]. D-sorbitol transport via diffusion (extracellular to periplasm), encoded by FAMNLECB_00111 or FAMNLECB_00610 or FAMNLECB_00782 or FAMNLECB_01524 or FAMNLECB_02694 or FAMNLECB_02944.
- Selenate [extracellular space] <-> Selenate [periplasm]. Selenate transport via diffusion (extracellular to periplasm), encoded by FAMNLECB_00782 or FAMNLECB_01524 or FAMNLECB_02944.
- L-Serine [extracellular space] <-> L-Serine [periplasm]. L-serine transport via diffusion (extracellular to periplasm), encoded by FAMNLECB_00111 or FAMNLECB_00610 or FAMNLECB_00782 or FAMNLECB_01524 or FAMNLECB_02694 or FAMNLECB_02944.
- Shikimate [extracellular space] <-> Shikimate [periplasm]. Shikimate transport via diffusion (extracellular to periplasm), encoded by FAMNLECB_00111 or FAMNLECB_00610 or FAMNLECB_00782 or FAMNLECB_01524 or FAMNLECB_02694 or FAMNLECB_02944.
- Selenite [extracellular space] <-> Selenite [periplasm]. Selenite transport via diffusion (extracellular to periplasm), encoded by FAMNLECB_00782 or FAMNLECB_01524 or FAMNLECB_02944.
- Sulfite [extracellular space] <-> Sulfite [periplasm]. Sulfite transport via diffusion (extracellular to periplasm), encoded by FAMNLECB_00111 or FAMNLECB_00610 or FAMNLECB_00782 or FAMNLECB_01524 or FAMNLECB_02694 or FAMNLECB_02944 or FAMNLECB_03341 or FAMNLECB_04204.
- Sulfate [extracellular space] <-> Sulfate [periplasm]. Sulfate transport via diffusion (extracellular to periplasm), encoded by FAMNLECB_00111 or FAMNLECB_00610 or FAMNLECB_00782 or FAMNLECB_01524 or FAMNLECB_02694 or FAMNLECB_02944 or FAMNLECB_03341 or FAMNLECB_04204.
- Spermidine [extracellular space] <-> Spermidine [periplasm]. Spermidine transport via diffusion (extracellular to periplasm), encoded by FAMNLECB_00111 or FAMNLECB_00610 or FAMNLECB_00782 or FAMNLECB_01524 or FAMNLECB_02694 or FAMNLECB_02944.
- Succinate [extracellular space] <-> Succinate [periplasm]. Succinate transport via diffusion (extracellular to periplasm), encoded by FAMNLECB_00111 or FAMNLECB_00610 or FAMNLECB_00782 or FAMNLECB_01524 or FAMNLECB_02694 or FAMNLECB_02944.
- Sucrose [extracellular space] <-> Sucrose [periplasm]. Sucrose transport transport via diffusion (extracellular to periplasm), encoded by FAMNLECB_00111 or FAMNLECB_00782 or FAMNLECB_01439 or FAMNLECB_01524 or FAMNLECB_02944.
- Sucrose [periplasm] -> Sucrose [cytosol]. Sucrose transport via permease, encoded by FAMNLECB_01672.
- Sulfoacetate [extracellular space] <-> Sulfoacetate [periplasm]. Sulfoaceate transport via diffusion (extracellular to periplasm), encoded by FAMNLECB_00111 or FAMNLECB_00610 or FAMNLECB_00782 or FAMNLECB_01524 or FAMNLECB_02694 or FAMNLECB_02944 or FAMNLECB_03341 or FAMNLECB_04204.
- D-Tagatose [extracellular space] <-> D-Tagatose [periplasm]. D Tagatose transport via diffusion extracellular to periplasm, encoded by FAMNLECB_00111 or FAMNLECB_00782 or FAMNLECB_01524 or FAMNLECB_02944.
- D-tartrate [extracellular space] <-> D-tartrate [periplasm]. D-tartrate transport via diffusion (extracellular to periplasm), encoded by FAMNLECB_00111 or FAMNLECB_00782 or FAMNLECB_01524 or FAMNLECB_02944.
- L-tartrate [extracellular space] <-> L-tartrate [periplasm]. Tartrate transport via diffusion (extracellular to periplasm), encoded by FAMNLECB_00111 or FAMNLECB_00610 or FAMNLECB_00782 or FAMNLECB_01524 or FAMNLECB_02694 or FAMNLECB_02944.
- Taurine [extracellular space] <-> Taurine [periplasm]. Taurine transport via diffusion (extracellular to periplasm), encoded by FAMNLECB_00111 or FAMNLECB_00610 or FAMNLECB_00782 or FAMNLECB_01524 or FAMNLECB_02694 or FAMNLECB_02944 or FAMNLECB_03341 or FAMNLECB_04204.
- Thiocyanate [extracellular space] <-> Thiocyanate [periplasm]. Thiocyanate transport via diffusion (extracellular to periplasm), encoded by FAMNLECB_00111 or FAMNLECB_00610 or FAMNLECB_00782 or FAMNLECB_01524 or FAMNLECB_02694 or FAMNLECB_02944.
- Tetrathionate [extracellular space] <-> Tetrathionate [periplasm]. Tetrathionate transport via diffusion extracellular to periplasm, encoded by FAMNLECB_00111 or FAMNLECB_00782 or FAMNLECB_01524 or FAMNLECB_02944.
- Thymidine [extracellular space] <-> Thymidine [periplasm]. Thymidine transport via diffusion (extracellular to periplasm), encoded by FAMNLECB_00111 or FAMNLECB_00610 or FAMNLECB_00782 or FAMNLECB_01524 or FAMNLECB_02694 or FAMNLECB_02944.
- Thiamin [extracellular space] <-> Thiamin [periplasm]. Thiamine transport via diffusion (extracellular to periplasm), encoded by FAMNLECB_00111 or FAMNLECB_00610 or FAMNLECB_00782 or FAMNLECB_01524 or FAMNLECB_02694 or FAMNLECB_02944.
- L-Threonine O-3-phosphate [extracellular space] <-> L-Threonine O-3-phosphate [periplasm]. Phospho-L-threonine transport via diffusion (extracellular to periplasm), encoded by FAMNLECB_00111 or FAMNLECB_00610 or FAMNLECB_00782 or FAMNLECB_01524 or FAMNLECB_02694 or FAMNLECB_02944.
- L-Threonine [extracellular space] <-> L-Threonine [periplasm]. L-threonine transport via diffusion (extracellular to periplasm), encoded by FAMNLECB_00111 or FAMNLECB_00610 or FAMNLECB_00782 or FAMNLECB_01524 or FAMNLECB_02694 or FAMNLECB_02944.
- Thymine [extracellular space] <-> Thymine [periplasm]. Thymine transport via diffusion (extracellular to periplasm), encoded by FAMNLECB_00111 or FAMNLECB_00610 or FAMNLECB_00782 or FAMNLECB_01524 or FAMNLECB_02694 or FAMNLECB_02944.
- Trimethylamine N-oxide [extracellular space] <-> Trimethylamine N-oxide [periplasm]. Trimethylamine N-oxide transport via diffusion (extracellular to periplasm), encoded by FAMNLECB_00111 or FAMNLECB_00610 or FAMNLECB_00782 or FAMNLECB_01524 or FAMNLECB_02694 or FAMNLECB_02944.
- Trimethylamine [extracellular space] <-> Trimethylamine [periplasm]. Trimethylamine transport via diffusion (extracellular to periplasm), encoded by FAMNLECB_00111 or FAMNLECB_00610 or FAMNLECB_00782 or FAMNLECB_01524 or FAMNLECB_02694 or FAMNLECB_02944.
- Trehalose [extracellular space] <-> Trehalose [periplasm]. Trehalose transport via diffusion (extracellular to periplasm), encoded by FAMNLECB_00111 or FAMNLECB_00610 or FAMNLECB_00782 or FAMNLECB_01524 or FAMNLECB_02694 or FAMNLECB_02944.
- L-Tryptophan [extracellular space] <-> L-Tryptophan [periplasm]. L-tryptophan transport via diffusion (extracellular to periplasm), encoded by FAMNLECB_00111 or FAMNLECB_00610 or FAMNLECB_00782 or FAMNLECB_01524 or FAMNLECB_02694 or FAMNLECB_02944.
- Thiosulfate [extracellular space] <-> Thiosulfate [periplasm]. Thiosulfate transport via diffusion (extracellular to periplasm), encoded by FAMNLECB_00111 or FAMNLECB_00610 or FAMNLECB_00782 or FAMNLECB_01524 or FAMNLECB_02694 or FAMNLECB_02944 or FAMNLECB_03341 or FAMNLECB_04204.
- Tetracycline [extracellular space] <-> Tetracycline [periplasm]. Tetracycline transport via diffusion (extracellular to periplasm), encoded by FAMNLECB_00782 or FAMNLECB_01524 or FAMNLECB_02944.
- Tyramine [extracellular space] <-> Tyramine [periplasm]. Tyramine transport via diffusion (extracellular to periplasm), encoded by FAMNLECB_00111 or FAMNLECB_00610 or FAMNLECB_00782 or FAMNLECB_01524 or FAMNLECB_02694 or FAMNLECB_02944.
- Phosphotyrosine [extracellular space] <-> Phosphotyrosine [periplasm]. Phopho-L-tyrosine transport via diffusion (extracellular to periplasm), encoded by FAMNLECB_00111 or FAMNLECB_00610 or FAMNLECB_00782 or FAMNLECB_01524 or FAMNLECB_02694 or FAMNLECB_02944.
- L-Tyrosine [extracellular space] <-> L-Tyrosine [periplasm]. L-tyrosine transport via diffusion (extracellular to periplasm), encoded by FAMNLECB_00111 or FAMNLECB_00610 or FAMNLECB_00782 or FAMNLECB_01524 or FAMNLECB_02694 or FAMNLECB_02944.
- UDP-N-acetyl-D-glucosamine [extracellular space] <-> UDP-N-acetyl-D-glucosamine [periplasm]. UDP-N-acetyl-D-glucosamine transport via diffusion (extracellular to periplasm), encoded by FAMNLECB_00111 or FAMNLECB_00610 or FAMNLECB_00782 or FAMNLECB_01524 or FAMNLECB_02694 or FAMNLECB_02944.
- UDP-N-acetyl-D-galactosamine [extracellular space] <-> UDP-N-acetyl-D-galactosamine [periplasm]. UDP-N-acetyl-D-galactosamine transport via diffusion (extracellular to periplasm), encoded by FAMNLECB_00111 or FAMNLECB_00610 or FAMNLECB_00782 or FAMNLECB_01524 or FAMNLECB_02694 or FAMNLECB_02944.
- UDPgalactose [extracellular space] <-> UDPgalactose [periplasm]. UDPgalactose transport via diffusion (extracellular to periplasm), encoded by FAMNLECB_00111 or FAMNLECB_00610 or FAMNLECB_00782 or FAMNLECB_01524 or FAMNLECB_02694 or FAMNLECB_02944.
- UDP-D-glucuronate [extracellular space] <-> UDP-D-glucuronate [periplasm]. UDP-D-glucuronate transport via diffusion (extracellular to periplasm), encoded by FAMNLECB_00111 or FAMNLECB_00610 or FAMNLECB_00782 or FAMNLECB_01524 or FAMNLECB_02694 or FAMNLECB_02944.
- UDPglucose [extracellular space] <-> UDPglucose [periplasm]. UDPglucose transport via diffusion (extracellular to periplasm), encoded by FAMNLECB_00111 or FAMNLECB_00610 or FAMNLECB_00782 or FAMNLECB_01524 or FAMNLECB_02694 or FAMNLECB_02944.
- UMP [extracellular space] <-> UMP [periplasm]. UMP transport via diffusion (extracellular to periplasm), encoded by FAMNLECB_00111 or FAMNLECB_00610 or FAMNLECB_00782 or FAMNLECB_01524 or FAMNLECB_02694 or FAMNLECB_02944.
- Urate [extracellular space] <-> Urate [periplasm]. Uric acid transport, encoded by FAMNLECB_00782 or FAMNLECB_01524 or FAMNLECB_02944.
- Uracil [extracellular space] <-> Uracil [periplasm]. Uracil transport via diffusion (extracellular to periplasm), encoded by FAMNLECB_00111 or FAMNLECB_00610 or FAMNLECB_00782 or FAMNLECB_01524 or FAMNLECB_02694 or FAMNLECB_02944.
- Urea [extracellular space] <-> Urea [periplasm]. Urea transport via diffusion (extracellular to periplasm), encoded by FAMNLECB_00111 or FAMNLECB_00610 or FAMNLECB_00782 or FAMNLECB_01524 or FAMNLECB_02694 or FAMNLECB_02944.
- L-Valine [extracellular space] <-> L-Valine [periplasm]. L-valine transport via diffusion (extracellular to periplasm), encoded by FAMNLECB_00111 or FAMNLECB_00610 or FAMNLECB_00782 or FAMNLECB_01524 or FAMNLECB_02694 or FAMNLECB_02944 or FAMNLECB_03341 or FAMNLECB_04204.
- Xanthine [extracellular space] <-> Xanthine [periplasm]. Xanthine transport via diffusion (extracellular to periplasm), encoded by FAMNLECB_00111 or FAMNLECB_00610 or FAMNLECB_00782 or FAMNLECB_01524 or FAMNLECB_02694 or FAMNLECB_02944.
- Xanthosine 5'-phosphate [extracellular space] <-> Xanthosine 5'-phosphate [periplasm]. XMP transport via diffusion (extracellular to periplasm), encoded by FAMNLECB_00111 or FAMNLECB_00610 or FAMNLECB_00782 or FAMNLECB_01524 or FAMNLECB_02694 or FAMNLECB_02944.
- Xanthosine [extracellular space] <-> Xanthosine [periplasm]. Xanthosine transport via diffusion (extracellular to periplasm), encoded by FAMNLECB_00111 or FAMNLECB_00610 or FAMNLECB_00782 or FAMNLECB_01524 or FAMNLECB_02694 or FAMNLECB_02944.
- D-Xylose [extracellular space] <-> D-Xylose [periplasm]. D-xylose transport via diffusion (extracellular to periplasm), encoded by FAMNLECB_00111 or FAMNLECB_00610 or FAMNLECB_00782 or FAMNLECB_01524 or FAMNLECB_02694 or FAMNLECB_02944.
- Zinc [extracellular space] <-> Zinc [periplasm]. Zinc (Zn+2) transport via diffusion (extracellular to periplasm), encoded by FAMNLECB_00111 or FAMNLECB_00610 or FAMNLECB_00782 or FAMNLECB_01524 or FAMNLECB_02694 or FAMNLECB_02944 or FAMNLECB_03341 or FAMNLECB_04204.